Path2Models BMID000000141083: Benzoate degradation
Organism: Veillonella parvula (strain ATCC 10790 / DSM 2008 / JCM 12972 / Te3)
9 reactions and 9 genes.
The model assigns no subsystems; reactions are grouped by the KEGG pathway of their KEGG reaction, so a group may be only a fragment of its pathway. Arrows are two-way because the pipeline did not curate directions.

1. Acetyl-CoA:acetyl-CoA C-acetyltransferase, EC 2.3.1.16, 2.3.1.9
   CoA + acetoacetyl-CoA(4-) ⇌ 2 acetyl-CoA(4-)  (intracellular)
   Genes: Vpar_0651

2. acetaldehyde:NAD+ oxidoreductase (CoA-acetylating), EC 1.2.1.10
   H(+) + NADH(2-) + acetyl-CoA(4-) ⇌ CoA + acetaldehyde + NAD(+)  (intracellular)
   Genes: MetaCyc_GHOS_1427_MONOMER

3. Glutaconyl-1-CoA carboxy-lyase, EC 1.3.8.6, 4.1.1.70
   H(+) + trans-glutaconyl-CoA ⇌ CO(2) + crotonoyl-CoA(4-)  (intracellular)
   Genes: Vpar_1240

4. (S)-3-Hydroxybutanoyl-CoA hydro-lyase, EC 4.2.1.-, 4.2.1.116, 4.2.1.17, 4.2.1.55
   H2O + crotonoyl-CoA(4-) ⇌ (S)-3-hydroxybutanoyl-CoA(4-)  (intracellular)
   Genes: MetaCyc_GHOS_1493_MONOMER

5. 4-Carboxymuconolactone carboxy-lyase, EC 4.1.1.44
   H(+) + 2-(carboxylatomethyl)-5-oxo-2,5-dihydro-2-furoate(2-) ⇌ CO(2) + 5-oxo-4,5-dihydro-2-furylacetate  (intracellular)
   Genes: Vpar_1730 or MetaCyc_GHOS_1794_MONOMER or MetaCyc_GHOS_1841_MONOMER

6. 4-carboxymethylbut-3-en-4-olide enol-lactonohydrolase, EC 3.1.1.24
   H2O + 5-oxo-4,5-dihydro-2-furylacetate ⇌ H(+) + 3-oxoadipate  (intracellular)

7. 2-Carboxy-2,5-dihydro-5-oxofuran-2-acetate lyase (decyclizing), EC 5.5.1.2
   H(+) + 3-carboxy-cis,cis-muconate(3-) ⇌ 2-(carboxylatomethyl)-5-oxo-2,5-dihydro-2-furoate(2-)  (intracellular)
   Genes: MetaCyc_GHOS_1818_MONOMER

8. Protocatechuate:oxygen 3,4-oxidoreductase (decyclizing), EC 1.13.11.3
   2 H(+) + 3-carboxy-cis,cis-muconate(3-) ⇌ 3,4-dihydroxybenzoate + dioxygen  (intracellular)

9. R03966, EC 5.3.2.-, 5.3.2.6
   (3E)-2-oxohex-3-enedioate ⇌ (3E)-2-oxohex-3-enedioate  (intracellular)
   Genes: Vpar_1055